Helicobacter pylori 26695 (matthiaskoenig/cy3sbml): Riboflavin metabolism
Organism: Helicobacter pylori 26695
3 reactions and 3 genes.
The model file names no subsystems; reactions are grouped by the subsystem or pathway that their identifiers have in BiGG, VMH, KEGG or MetaCyc, so a group may be only a fragment of its pathway.

1. ACP1 - FMN, EC 3.1.3.102, 3.1.3.2
   H2O + FMN → Phosphate + Riboflavin  (cytosol)
   Genes: surE

2. R GTP cyclohydrolase - II
   3 H2O + GTP → Diphosphate + 2 H+ + Formate + M 2 5 Diamino 6 hydroxy 4-5-phosphoribosylamino-pyrimidine -  (cytosol)
   Genes: ribA

3. diaminohydroxyphosphoribosylaminopyrimidine deaminase
   H2O + H+ + M 2 5 Diamino 6 hydroxy 4-5-phosphoribosylamino-pyrimidine - → 5-Amino-6-(5'-phosphoribosylamino)uracil + Ammonium  (cytosol)
   Genes: HP1505

Genes: surE, HP1505, ribA